EMBL GEMs Rhizobium leguminosarum bv trifolii WSM2304: Lysine metabolism
Organism: Rhizobium leguminosarum bv trifolii WSM2304
16 reactions and 12 genes.
The model file names no subsystems; reactions are grouped by the subsystem or pathway that their identifiers have in BiGG, VMH, KEGG or MetaCyc, so a group may be only a fragment of its pathway.

- L-Lysine + O2 → CO2 + H+ + H2O + 5-Aminopentanamide in the cytosol. Lysine oxygenase (EC 1.13.12.2), no gene assigned.
- H2O + 5-Aminopentanamide → 5-Aminopentanoate + Ammonia in the cytosol. APENTAMAH (EC 3.5.1.30), encoded by WP_012557947.1.
- 2-Oxoglutarate + 5-Aminopentanoate ⇌ L-Glutamate + 5-Oxopentanoate in the cytosol. 5-aminopentanoate:2-oxoglutarate aminotransferase (EC 2.6.1.48), encoded by WP_012559935.1.
- L-Glutamate + 2 Oxoadipate ⇌ 2-Oxoglutarate + L 2 Aminoadipate in the cytosol. 2 aminoadipate transaminase (EC 2.6.1.39), no gene assigned.
- H2O + NAD+ + 5-Oxopentanoate → 2 H+ + NADH + Glutarate in the cytosol. Glutarate-semialdehyde:NAD+ oxidoreductase (EC 1.2.1.20), encoded by ELH04_RS13025 [WP_003540801_1] or WP_012555518.1 or WP_012558397.1.
- ATP + CoA + Glutarate → ADP + Phosphate + Glutaryl-CoA in the cytosol. Glutaryl-CoA synthetase (EC 6.2.1.6), encoded by WP_012559209.1.
- FAD + H+ + Glutaryl-CoA → Crotonoyl-CoA + CO2 + FADH2 in the cytosol. Glutaryl-CoA dehydrogenase (citosol) (EC 1.3.99.7), encoded by WP_012555200.1.
- L-Lysine ⇌ D-Lysine in the cytosol. Lysine racemase (EC 5.1.1.9), no gene assigned.
- Pyruvate + D-Lysine ⇌ D-Alanine + 6-Amino-2-oxohexanoate in the cytosol. D Lysinepyruvate aminotransferase, no gene assigned.
- 6-Amino-2-oxohexanoate ⇌ H2O + Delta1-Piperideine-2-carboxylate in the cytosol. PPD2CSPp spontaneous cyclization reaction, no gene assigned.
- H+ + NADPH + Delta1-Piperideine-2-carboxylate → NADP+ + L-Pipecolate in the cytosol. L PipecolateNADP 2 oxidoreductase (EC 1.5.1.21), encoded by WP_012560010.1.
- O2 + L-Pipecolate → H+ + Hydrogen peroxide + 2,3,4,5-Tetrahydropyridine-2-carboxylate in the cytosol. L Pipecolateoxygen 1 6 oxidoreductase (EC 1.5.3.7), encoded by WP_012559288.1.
- H+ + H2O + 2,3,4,5-Tetrahydropyridine-2-carboxylate ⇌ L 2 Aminoadipate 6 semialdehyde in the cytosol. AAPSAS (EC 1.2.1.31, 1.4.1.18), no gene assigned.
- H2O + NAD+ + L 2 Aminoadipate 6 semialdehyde → 2 H+ + NADH + L 2 Aminoadipate in the cytosol. L-aminoadipate-semialdehyde dehydrogenase (NADH) (EC 1.2.1.31), encoded by WP_012559287.1.
- H+ + 2 Oxoadipate + Lipoamide → CO2 + S-Glutaryldihydrolipoamide in the cytosol. 2 Oxoadipatelipoamde 2 oxidoreductase decarboxylating and acceptor succinylating (EC 1.2.4.2), encoded by WP_012559208.1.
- CoA + S-Glutaryldihydrolipoamide → Dihydrolipoamide + Glutaryl-CoA in the cytosol. Glutaryl CoAdihydrolipoamide S succinyltransferase (EC 2.3.1.61), encoded by WP_003589814.1.